AGORA2 Capnocytophaga sp oral taxon 412 str F0487, a genome-scale metabolic model of Capnocytophaga sp oral taxon 412 str F0487: subsystems with one or two reactions

Aminobenzoate degradation
1. 4-Nitrophenyl phosphate phosphohydrolase, EC 3.1.3.1, 3.1.3.2, 3.1.3.41
   4-nitrophenyl phosphate(2-) + H2O → H+ + phosphate + 4-Hydroxynitrobenzene, p-Nitrophenol  (cytosol)
   Genes: HMPREF1321_RS10295

Pentose and glucuronate interconversions
1. arabinose-5-phosphate isomerase, EC 5.3.1.13
   D-ribulose 5-phosphate(2-) ⇌ D-Arabinose 5-phosphate  (cytosol)
   Genes: HMPREF1321_RS01535

Butanoate metabolism
1. acyl-CoA dehydrogenase (butanoyl-CoA), EC 1.3.8.1
   crotonoyl-CoA(4-) + H+ + NADH ⇌ Butanoyl-CoA + NAD+  (cytosol)
   Genes: HMPREF1321_RS09695
2. acyl-CoA dehydrogenase (hexanoyl-CoA), EC 1.3.8.1
   H+ + trans-Hex-2-enoyl-CoA + NADH ⇌ Hexanoyl-CoA (n-C6:0CoA) + NAD+  (cytosol)
   Genes: HMPREF1321_RS09695

Nucleotide salvage pathway
1. Adenine Phosphoribosyltransferase, EC 2.4.2.7, 2.4.2.8
   Adenine + 5-Phospho-alpha-D-ribose 1-diphosphate → AMP + Diphosphate  (cytosol)
   Genes: HMPREF1321_RS09070
2. uracil phosphoribosyltransferase, EC 2.4.2.9
   5-Phospho-alpha-D-ribose 1-diphosphate + uracil → Diphosphate + UMP  (cytosol)
   Genes: HMPREF1321_RS05640 and HMPREF1321_RS05640

Glutathione metabolism
1. Alanyl Aminopeptidase (Cys-Gly), EC 3.4.11.1, 3.4.11.2, 3.4.11.23, 3.4.13.-, 3.4.13.18
   L-cysteinylglycine + H2O → L-cysteine + Glycine  (cytosol)
   Genes: HMPREF1321_RS09250 or HMPREF1321_RS07990
2. Gamma-glutamyltransferase, EC 2.3.2.2
   L-cysteinylglycine + L-glutamate → Reduced glutathione + H2O  (cytosol)

Beta-alanine metabolism
1. Aspartate 1-Decarboxylase, EC 4.1.1.11, 4.1.1.15
   L-aspartate + H+ → beta-alanine + CO2  (cytosol)
   Genes: HMPREF1321_RS00960

Benzoate degradation
1. 4-carboxymuconolactone decarboxylase, EC 4.1.1.44
   2-Carboxy-2,5-dihydro-5-oxofuran-2-acetate + H+ → 5-Oxo-4,5-dihydrofuran-2-acetate + CO2  (cytosol)
   Genes: HMPREF1321_RS10990

Nucleotide sugar metabolism
1. Glucose-1-Phosphate Thymidylyltransferase, EC 2.7.7.24
   dTTP + D-Glucose 1-phosphate + H+ → dTDP-glucose(2-) + Diphosphate  (cytosol)
   Genes: HMPREF1321_RS03090
2. DTDPglucose 4, 6-Dehydratase, EC 4.2.1.46
   dTDP-glucose(2-) → dTDP-4-dehydro-6-deoxy-alpha-D-glucose(2-) + H2O  (cytosol)
   Genes: HMPREF1321_RS07490

Urea cycle
1. L-Glutamate 5-Semialdehyde Dehydratase (Spontaneous)
   L-Glutamate 5-semialdehyde → 1-Pyrroline-5-carboxylate + H2O + H+  (cytosol)

Heparan sulfate degradation
1. B-galactosidase (Lactulose)
   H2O + Lactulose → D-Fructose + D-Galactose  (cytosol)
   Genes: 1125721.3.1217_12.peg

tRNA Charging
1. glutamyl-tRNA reductase, EC 1.2.1.70
   L-Glutamyl-tRNA(Glu) + H+ + NADPH → L-Glutamate 1-semialdehyde + NADP+ + tRNA (Glu)  (cytosol)
   Genes: HMPREF1321_RS02130
2. Glutamyl-tRNA synthetase, EC 6.1.1.17
   ATP + L-glutamate + tRNA (Glu) → AMP + L-Glutamyl-tRNA(Glu) + Diphosphate  (cytosol)
   Genes: HMPREF1321_RS08105

Miscellaneous
1. Carboxylic Acid Dissociation, EC 4.2.1.1
   CO2 + H2O ⇌ H+ + Bicarbonate  (cytosol)
   Genes: HMPREF1321_RS08835

Histidine metabolism
1. Histidase, EC 4.3.1.3
   L-histidine → Ammonium + Urocanate  (cytosol)
   Genes: HMPREF1321_RS04595 or HMPREF1321_RS07230

Biosynthesis of siderophore group nonribosomal peptides
1. isochorismatase, EC 3.3.2.1
   H2O + Isochorismate → 2,3-Dihydro-2,3-dihydroxybenzoate + Pyruvate  (cytosol)
   Genes: HMPREF1321_RS11135

Nitrogen metabolism
1. Nitrous-oxide:(acceptor) oxidoreductase (NO-forming), periplasmatic
   Menaquinol 8 [cytosol] + 2 Nitric oxide [periplasm] ⇌ H2O [periplasm] + Menaquinone 8 [cytosol] + Nitrous oxide [periplasm]

Plant polysaccharide degradation
1. raffinose hydrolyzing enzyme, EC 3.2.1.26
   H2O + Raffinose → D-Fructose + Melibiose  (cytosol)
   Genes: HMPREF1321_RS07525

ROS detoxification
1. Superoxide Dismutase, EC 1.15.1.1
   2 H+ + 2 superoxide → Hydrogen peroxide + O2  (cytosol)
   Genes: HMPREF1321_RS07175
2. hydrogen peroxide reductase (thioredoxin), EC 1.11.1.7
   Hydrogen peroxide + Reduced thioredoxin → 2 H2O + Oxidized thioredoxin  (cytosol)
   Genes: HMPREF1321_RS05030 or HMPREF1321_RS08570

Unassigned
1. Isocitrate:NADP+ Oxidoreductase (Decarboxylating) Ec:1.1.1.42
   Isocitrate + NADP+ ⇌ oxalatosuccinate(3-) + H+ + NADPH  (cytosol)
   Genes: HMPREF1321_RS03790
2. Oxalosuccinate:NADP+ Oxidoreductase (Decarboxylating) Ec:1.1.1.42
   oxalatosuccinate(3-) + H+ → 2-Oxoglutarate + CO2  (cytosol)
   Genes: HMPREF1321_RS03790